KBase model GCF_000525675.1: Glutathione metabolism
Organism: Bdellovibrio bacteriovorus W
3 reactions and 7 genes.
The model file names no subsystems; reactions are grouped by the subsystem or pathway that their identifiers have in BiGG, VMH, KEGG or MetaCyc, so a group may be only a fragment of its pathway.

1. Glutathione:hydrogen-peroxide oxidoreductase (rxn00205_c0), EC 1.11.1.9
   H2O2 + 2 GSH -> 2 H2O + Oxidized glutathione  (cytosol)
   Genes: BDW_RS06900 and BDW_RS01780
   KEGG R00274

2. glutathione gamma-glutamylaminopeptidase (rxn00350_c0), EC 2.3.2.2, 3.4.19.13
   H2O + GSH <-> L-Glutamate + Cys-Gly  (cytosol)
   Genes: BDW_RS11540
   KEGG R00494

3. L-cysteinylglycine dipeptidase (rxn00650_c0), EC 3.4.11.1, 3.4.11.2, 3.4.11.23
   H2O + Cys-Gly <-> Glycine + L-Cysteine  (cytosol)
   Genes: BDW_RS04555 or BDW_RS13370 or BDW_RS09155 or BDW_RS09235
   KEGG R00899